Reactions with no subsystem in Saccharomyces cerevisiae S288C (part 104 of 132)
Subsystem of modelSCE_PH20 (edkerk/pcSecYeastSpecies), a genome-scale metabolic model of Saccharomyces cerevisiae S288C. It holds 21264 reactions and 874 genes.

reaction | equation | compartment | EC | gene rule | PMID
r_YKL184W_peptide_translation | 1870 H2O + 935 ATP + 935 GTP + 35 Ala-tRNA(Ala) + 16 Arg-tRNA(Arg) + 26 Asn-tRNA(Asn) + 30 Asp-tRNA(Asp) + 11 Cys-tRNA(Cys) + 12 Gln-tRNA(Gln) + 32 Glu-tRNA(Glu) + 25 Gly-tRNA(Gly) + 12 His-tRNA(His) + 24 Ile-tRNA(Ile) + 46 Leu-tRNA(Leu) + 31 Lys-tRNA(Lys) + 8 Met-tRNA(Met) + 26 Phe-tRNA(Phe) + 18 Pro-tRNA(Pro) + 33 Ser-tRNA(Ser) + 27 Thr-tRNA(Thr) + 3 Trp-tRNA(Trp) + 20 Tyr-tRNA(Tyr) + 32 Val-tRNA(Val) -> 1870 H+ + 1870 phosphate + 935 ADP + 935 GDP + 35 tRNA(Ala) + 16 tRNA(Arg) + 26 tRNA(Asn) + 30 tRNA(Asp) + 11 tRNA(Cys) + 12 tRNA(Gln) + 32 tRNA(Glu) + 25 tRNA(Gly) + 12 tRNA(His) + 24 tRNA(Ile) + 46 tRNA(Leu) + 31 tRNA(Lys) + 8 tRNA(Met) + 26 tRNA(Phe) + 18 tRNA(Pro) + 33 tRNA(Ser) + 27 tRNA(Thr) + 3 tRNA(Trp) + 20 tRNA(Tyr) + 32 tRNA(Val) + YKL184W_peptide | cytoplasm | - | - | -
r_YKL188C_peptide_translation | 3418 H2O + 1709 ATP + 1709 GTP + 45 Ala-tRNA(Ala) + 48 Arg-tRNA(Arg) + 57 Asn-tRNA(Asn) + 44 Asp-tRNA(Asp) + 11 Cys-tRNA(Cys) + 31 Gln-tRNA(Gln) + 56 Glu-tRNA(Glu) + 35 Gly-tRNA(Gly) + 16 His-tRNA(His) + 59 Ile-tRNA(Ile) + 114 Leu-tRNA(Leu) + 67 Lys-tRNA(Lys) + 15 Met-tRNA(Met) + 36 Phe-tRNA(Phe) + 27 Pro-tRNA(Pro) + 81 Ser-tRNA(Ser) + 47 Thr-tRNA(Thr) + 7 Trp-tRNA(Trp) + 24 Tyr-tRNA(Tyr) + 34 Val-tRNA(Val) -> 3418 H+ + 3418 phosphate + 1709 ADP + 1709 GDP + 45 tRNA(Ala) + 48 tRNA(Arg) + 57 tRNA(Asn) + 44 tRNA(Asp) + 11 tRNA(Cys) + 31 tRNA(Gln) + 56 tRNA(Glu) + 35 tRNA(Gly) + 16 tRNA(His) + 59 tRNA(Ile) + 114 tRNA(Leu) + 67 tRNA(Lys) + 15 tRNA(Met) + 36 tRNA(Phe) + 27 tRNA(Pro) + 81 tRNA(Ser) + 47 tRNA(Thr) + 7 tRNA(Trp) + 24 tRNA(Tyr) + 34 tRNA(Val) + YKL188C_peptide | cytoplasm | - | - | -
r_YKL192C_peptide_translation | 506 H2O + 253 ATP + 253 GTP + 10 Ala-tRNA(Ala) + 8 Arg-tRNA(Arg) + 7 Asn-tRNA(Asn) + 12 Asp-tRNA(Asp) + Cys-tRNA(Cys) + 5 Gln-tRNA(Gln) + 7 Glu-tRNA(Glu) + 3 Gly-tRNA(Gly) + His-tRNA(His) + 11 Ile-tRNA(Ile) + 8 Leu-tRNA(Leu) + 6 Lys-tRNA(Lys) + 4 Met-tRNA(Met) + 5 Phe-tRNA(Phe) + 4 Pro-tRNA(Pro) + 15 Ser-tRNA(Ser) + 5 Thr-tRNA(Thr) + 3 Tyr-tRNA(Tyr) + 11 Val-tRNA(Val) -> 506 H+ + 506 phosphate + 253 ADP + 253 GDP + 10 tRNA(Ala) + 8 tRNA(Arg) + 7 tRNA(Asn) + 12 tRNA(Asp) + tRNA(Cys) + 5 tRNA(Gln) + 7 tRNA(Glu) + 3 tRNA(Gly) + tRNA(His) + 11 tRNA(Ile) + 8 tRNA(Leu) + 6 tRNA(Lys) + 4 tRNA(Met) + 5 tRNA(Phe) + 4 tRNA(Pro) + 15 tRNA(Ser) + 5 tRNA(Thr) + 3 tRNA(Tyr) + 11 tRNA(Val) + YKL192C_peptide | cytoplasm | - | - | -
r_YKL194C_peptide_translation | 1854 H2O + 927 ATP + 927 GTP + 20 Ala-tRNA(Ala) + 23 Arg-tRNA(Arg) + 29 Asn-tRNA(Asn) + 28 Asp-tRNA(Asp) + 5 Cys-tRNA(Cys) + 19 Gln-tRNA(Gln) + 31 Glu-tRNA(Glu) + 22 Gly-tRNA(Gly) + 12 His-tRNA(His) + 29 Ile-tRNA(Ile) + 42 Leu-tRNA(Leu) + 41 Lys-tRNA(Lys) + 15 Met-tRNA(Met) + 31 Phe-tRNA(Phe) + 23 Pro-tRNA(Pro) + 28 Ser-tRNA(Ser) + 20 Thr-tRNA(Thr) + 10 Trp-tRNA(Trp) + 15 Tyr-tRNA(Tyr) + 20 Val-tRNA(Val) -> 1854 H+ + 1854 phosphate + 927 ADP + 927 GDP + 20 tRNA(Ala) + 23 tRNA(Arg) + 29 tRNA(Asn) + 28 tRNA(Asp) + 5 tRNA(Cys) + 19 tRNA(Gln) + 31 tRNA(Glu) + 22 tRNA(Gly) + 12 tRNA(His) + 29 tRNA(Ile) + 42 tRNA(Leu) + 41 tRNA(Lys) + 15 tRNA(Met) + 31 tRNA(Phe) + 23 tRNA(Pro) + 28 tRNA(Ser) + 20 tRNA(Thr) + 10 tRNA(Trp) + 15 tRNA(Tyr) + 20 tRNA(Val) + YKL194C_peptide | cytoplasm | - | - | -
r_YKL211C_peptide_translation | 1942 H2O + 971 ATP + 971 GTP + 32 Ala-tRNA(Ala) + 18 Arg-tRNA(Arg) + 23 Asn-tRNA(Asn) + 23 Asp-tRNA(Asp) + 9 Cys-tRNA(Cys) + 14 Gln-tRNA(Gln) + 33 Glu-tRNA(Glu) + 32 Gly-tRNA(Gly) + 15 His-tRNA(His) + 33 Ile-tRNA(Ile) + 47 Leu-tRNA(Leu) + 34 Lys-tRNA(Lys) + 9 Met-tRNA(Met) + 17 Phe-tRNA(Phe) + 24 Pro-tRNA(Pro) + 39 Ser-tRNA(Ser) + 23 Thr-tRNA(Thr) + 3 Trp-tRNA(Trp) + 16 Tyr-tRNA(Tyr) + 41 Val-tRNA(Val) -> 1942 H+ + 1942 phosphate + 971 ADP + 971 GDP + 32 tRNA(Ala) + 18 tRNA(Arg) + 23 tRNA(Asn) + 23 tRNA(Asp) + 9 tRNA(Cys) + 14 tRNA(Gln) + 33 tRNA(Glu) + 32 tRNA(Gly) + 15 tRNA(His) + 33 tRNA(Ile) + 47 tRNA(Leu) + 34 tRNA(Lys) + 9 tRNA(Met) + 17 tRNA(Phe) + 24 tRNA(Pro) + 39 tRNA(Ser) + 23 tRNA(Thr) + 3 tRNA(Trp) + 16 tRNA(Tyr) + 41 tRNA(Val) + YKL211C_peptide | cytoplasm | - | - | -
r_YKL212W_peptide_translation | 2498 H2O + 1249 ATP + 1249 GTP + 40 Ala-tRNA(Ala) + 30 Arg-tRNA(Arg) + 41 Asn-tRNA(Asn) + 37 Asp-tRNA(Asp) + 4 Cys-tRNA(Cys) + 27 Gln-tRNA(Gln) + 33 Glu-tRNA(Glu) + 37 Gly-tRNA(Gly) + 20 His-tRNA(His) + 32 Ile-tRNA(Ile) + 57 Leu-tRNA(Leu) + 40 Lys-tRNA(Lys) + 7 Met-tRNA(Met) + 40 Phe-tRNA(Phe) + 23 Pro-tRNA(Pro) + 36 Ser-tRNA(Ser) + 35 Thr-tRNA(Thr) + 9 Trp-tRNA(Trp) + 26 Tyr-tRNA(Tyr) + 50 Val-tRNA(Val) -> 2498 H+ + 2498 phosphate + 1249 ADP + 1249 GDP + 40 tRNA(Ala) + 30 tRNA(Arg) + 41 tRNA(Asn) + 37 tRNA(Asp) + 4 tRNA(Cys) + 27 tRNA(Gln) + 33 tRNA(Glu) + 37 tRNA(Gly) + 20 tRNA(His) + 32 tRNA(Ile) + 57 tRNA(Leu) + 40 tRNA(Lys) + 7 tRNA(Met) + 40 tRNA(Phe) + 23 tRNA(Pro) + 36 tRNA(Ser) + 35 tRNA(Thr) + 9 tRNA(Trp) + 26 tRNA(Tyr) + 50 tRNA(Val) + YKL212W_peptide | cytoplasm | - | - | -
r_YKL215C_peptide_translation | 5150 H2O + 2575 ATP + 2575 GTP + 79 Ala-tRNA(Ala) + 58 Arg-tRNA(Arg) + 58 Asn-tRNA(Asn) + 78 Asp-tRNA(Asp) + 14 Cys-tRNA(Cys) + 36 Gln-tRNA(Gln) + 74 Glu-tRNA(Glu) + 125 Gly-tRNA(Gly) + 28 His-tRNA(His) + 111 Ile-tRNA(Ile) + 108 Leu-tRNA(Leu) + 84 Lys-tRNA(Lys) + 19 Met-tRNA(Met) + 58 Phe-tRNA(Phe) + 53 Pro-tRNA(Pro) + 105 Ser-tRNA(Ser) + 79 Thr-tRNA(Thr) + 8 Trp-tRNA(Trp) + 35 Tyr-tRNA(Tyr) + 77 Val-tRNA(Val) -> 5150 H+ + 5150 phosphate + 2575 ADP + 2575 GDP + 79 tRNA(Ala) + 58 tRNA(Arg) + 58 tRNA(Asn) + 78 tRNA(Asp) + 14 tRNA(Cys) + 36 tRNA(Gln) + 74 tRNA(Glu) + 125 tRNA(Gly) + 28 tRNA(His) + 111 tRNA(Ile) + 108 tRNA(Leu) + 84 tRNA(Lys) + 19 tRNA(Met) + 58 tRNA(Phe) + 53 tRNA(Pro) + 105 tRNA(Ser) + 79 tRNA(Thr) + 8 tRNA(Trp) + 35 tRNA(Tyr) + 77 tRNA(Val) + YKL215C_peptide | cytoplasm | - | - | -
r_YKL216W_peptide_translation | 1262 H2O + 631 ATP + 631 GTP + 20 Ala-tRNA(Ala) + 9 Arg-tRNA(Arg) + 22 Asn-tRNA(Asn) + 13 Asp-tRNA(Asp) + 3 Cys-tRNA(Cys) + 7 Gln-tRNA(Gln) + 24 Glu-tRNA(Glu) + 26 Gly-tRNA(Gly) + 3 His-tRNA(His) + 23 Ile-tRNA(Ile) + 29 Leu-tRNA(Leu) + 25 Lys-tRNA(Lys) + 9 Met-tRNA(Met) + 20 Phe-tRNA(Phe) + 17 Pro-tRNA(Pro) + 19 Ser-tRNA(Ser) + 17 Thr-tRNA(Thr) + 12 Tyr-tRNA(Tyr) + 17 Val-tRNA(Val) -> 1262 H+ + 1262 phosphate + 631 ADP + 631 GDP + 20 tRNA(Ala) + 9 tRNA(Arg) + 22 tRNA(Asn) + 13 tRNA(Asp) + 3 tRNA(Cys) + 7 tRNA(Gln) + 24 tRNA(Glu) + 26 tRNA(Gly) + 3 tRNA(His) + 23 tRNA(Ile) + 29 tRNA(Leu) + 25 tRNA(Lys) + 9 tRNA(Met) + 20 tRNA(Phe) + 17 tRNA(Pro) + 19 tRNA(Ser) + 17 tRNA(Thr) + 12 tRNA(Tyr) + 17 tRNA(Val) + YKL216W_peptide | cytoplasm | - | - | -
r_YKL217W_peptide_translation | 2470 H2O + 1235 ATP + 1235 GTP + 56 Ala-tRNA(Ala) + 23 Arg-tRNA(Arg) + 17 Asn-tRNA(Asn) + 27 Asp-tRNA(Asp) + 11 Cys-tRNA(Cys) + 18 Gln-tRNA(Gln) + 37 Glu-tRNA(Glu) + 41 Gly-tRNA(Gly) + 9 His-tRNA(His) + 40 Ile-tRNA(Ile) + 63 Leu-tRNA(Leu) + 32 Lys-tRNA(Lys) + 17 Met-tRNA(Met) + 40 Phe-tRNA(Phe) + 27 Pro-tRNA(Pro) + 41 Ser-tRNA(Ser) + 32 Thr-tRNA(Thr) + 16 Trp-tRNA(Trp) + 29 Tyr-tRNA(Tyr) + 41 Val-tRNA(Val) -> 2470 H+ + 2470 phosphate + 1235 ADP + 1235 GDP + 56 tRNA(Ala) + 23 tRNA(Arg) + 17 tRNA(Asn) + 27 tRNA(Asp) + 11 tRNA(Cys) + 18 tRNA(Gln) + 37 tRNA(Glu) + 41 tRNA(Gly) + 9 tRNA(His) + 40 tRNA(Ile) + 63 tRNA(Leu) + 32 tRNA(Lys) + 17 tRNA(Met) + 40 tRNA(Phe) + 27 tRNA(Pro) + 41 tRNA(Ser) + 32 tRNA(Thr) + 16 tRNA(Trp) + 29 tRNA(Tyr) + 41 tRNA(Val) + YKL217W_peptide | cytoplasm | - | - | -
r_YKL218C_peptide_translation | 1310 H2O + 655 ATP + 655 GTP + 35 Ala-tRNA(Ala) + 15 Arg-tRNA(Arg) + 12 Asn-tRNA(Asn) + 16 Asp-tRNA(Asp) + 3 Cys-tRNA(Cys) + 12 Gln-tRNA(Gln) + 20 Glu-tRNA(Glu) + 34 Gly-tRNA(Gly) + 7 His-tRNA(His) + 22 Ile-tRNA(Ile) + 30 Leu-tRNA(Leu) + 20 Lys-tRNA(Lys) + 8 Met-tRNA(Met) + 12 Phe-tRNA(Phe) + 14 Pro-tRNA(Pro) + 19 Ser-tRNA(Ser) + 15 Thr-tRNA(Thr) + 9 Tyr-tRNA(Tyr) + 24 Val-tRNA(Val) -> 1310 H+ + 1310 phosphate + 655 ADP + 655 GDP + 35 tRNA(Ala) + 15 tRNA(Arg) + 12 tRNA(Asn) + 16 tRNA(Asp) + 3 tRNA(Cys) + 12 tRNA(Gln) + 20 tRNA(Glu) + 34 tRNA(Gly) + 7 tRNA(His) + 22 tRNA(Ile) + 30 tRNA(Leu) + 20 tRNA(Lys) + 8 tRNA(Met) + 12 tRNA(Phe) + 14 tRNA(Pro) + 19 tRNA(Ser) + 15 tRNA(Thr) + 9 tRNA(Tyr) + 24 tRNA(Val) + YKL218C_peptide | cytoplasm | - | - | -
r_YKL220C_peptide_translation | 2850 H2O + 1425 ATP + 1425 GTP + 56 Ala-tRNA(Ala) + 28 Arg-tRNA(Arg) + 29 Asn-tRNA(Asn) + 21 Asp-tRNA(Asp) + 15 Cys-tRNA(Cys) + 15 Gln-tRNA(Gln) + 31 Glu-tRNA(Glu) + 47 Gly-tRNA(Gly) + 18 His-tRNA(His) + 44 Ile-tRNA(Ile) + 71 Leu-tRNA(Leu) + 47 Lys-tRNA(Lys) + 17 Met-tRNA(Met) + 42 Phe-tRNA(Phe) + 28 Pro-tRNA(Pro) + 50 Ser-tRNA(Ser) + 42 Thr-tRNA(Thr) + 11 Trp-tRNA(Trp) + 43 Tyr-tRNA(Tyr) + 57 Val-tRNA(Val) -> 2850 H+ + 2850 phosphate + 1425 ADP + 1425 GDP + 56 tRNA(Ala) + 28 tRNA(Arg) + 29 tRNA(Asn) + 21 tRNA(Asp) + 15 tRNA(Cys) + 15 tRNA(Gln) + 31 tRNA(Glu) + 47 tRNA(Gly) + 18 tRNA(His) + 44 tRNA(Ile) + 71 tRNA(Leu) + 47 tRNA(Lys) + 17 tRNA(Met) + 42 tRNA(Phe) + 28 tRNA(Pro) + 50 tRNA(Ser) + 42 tRNA(Thr) + 11 tRNA(Trp) + 43 tRNA(Tyr) + 57 tRNA(Val) + YKL220C_peptide | cytoplasm | - | - | -
r_YKR009C_peptide_translation | 3606 H2O + 1803 ATP + 1803 GTP + 79 Ala-tRNA(Ala) + 28 Arg-tRNA(Arg) + 49 Asn-tRNA(Asn) + 39 Asp-tRNA(Asp) + 6 Cys-tRNA(Cys) + 28 Gln-tRNA(Gln) + 51 Glu-tRNA(Glu) + 72 Gly-tRNA(Gly) + 18 His-tRNA(His) + 56 Ile-tRNA(Ile) + 77 Leu-tRNA(Leu) + 77 Lys-tRNA(Lys) + 13 Met-tRNA(Met) + 45 Phe-tRNA(Phe) + 39 Pro-tRNA(Pro) + 58 Ser-tRNA(Ser) + 56 Thr-tRNA(Thr) + 10 Trp-tRNA(Trp) + 29 Tyr-tRNA(Tyr) + 71 Val-tRNA(Val) -> 3606 H+ + 3606 phosphate + 1803 ADP + 1803 GDP + 79 tRNA(Ala) + 28 tRNA(Arg) + 49 tRNA(Asn) + 39 tRNA(Asp) + 6 tRNA(Cys) + 28 tRNA(Gln) + 51 tRNA(Glu) + 72 tRNA(Gly) + 18 tRNA(His) + 56 tRNA(Ile) + 77 tRNA(Leu) + 77 tRNA(Lys) + 13 tRNA(Met) + 45 tRNA(Phe) + 39 tRNA(Pro) + 58 tRNA(Ser) + 56 tRNA(Thr) + 10 tRNA(Trp) + 29 tRNA(Tyr) + 71 tRNA(Val) + YKR009C_peptide | cytoplasm | - | - | -
r_YKR031C_peptide_translation | 6738 H2O + 3369 ATP + 3369 GTP + 72 Ala-tRNA(Ala) + 107 Arg-tRNA(Arg) + 126 Asn-tRNA(Asn) + 107 Asp-tRNA(Asp) + 16 Cys-tRNA(Cys) + 58 Gln-tRNA(Gln) + 130 Glu-tRNA(Glu) + 73 Gly-tRNA(Gly) + 60 His-tRNA(His) + 103 Ile-tRNA(Ile) + 168 Leu-tRNA(Leu) + 128 Lys-tRNA(Lys) + 32 Met-tRNA(Met) + 75 Phe-tRNA(Phe) + 64 Pro-tRNA(Pro) + 155 Ser-tRNA(Ser) + 70 Thr-tRNA(Thr) + 30 Trp-tRNA(Trp) + 46 Tyr-tRNA(Tyr) + 64 Val-tRNA(Val) -> 6738 H+ + 6738 phosphate + 3369 ADP + 3369 GDP + 72 tRNA(Ala) + 107 tRNA(Arg) + 126 tRNA(Asn) + 107 tRNA(Asp) + 16 tRNA(Cys) + 58 tRNA(Gln) + 130 tRNA(Glu) + 73 tRNA(Gly) + 60 tRNA(His) + 103 tRNA(Ile) + 168 tRNA(Leu) + 128 tRNA(Lys) + 32 tRNA(Met) + 75 tRNA(Phe) + 64 tRNA(Pro) + 155 tRNA(Ser) + 70 tRNA(Thr) + 30 tRNA(Trp) + 46 tRNA(Tyr) + 64 tRNA(Val) + YKR031C_peptide | cytoplasm | - | - | -
r_YKR039W_peptide_translation | 2414 H2O + 1207 ATP + 1207 GTP + 54 Ala-tRNA(Ala) + 19 Arg-tRNA(Arg) + 20 Asn-tRNA(Asn) + 20 Asp-tRNA(Asp) + 6 Cys-tRNA(Cys) + 10 Gln-tRNA(Gln) + 27 Glu-tRNA(Glu) + 60 Gly-tRNA(Gly) + 8 His-tRNA(His) + 54 Ile-tRNA(Ile) + 52 Leu-tRNA(Leu) + 33 Lys-tRNA(Lys) + 16 Met-tRNA(Met) + 41 Phe-tRNA(Phe) + 26 Pro-tRNA(Pro) + 46 Ser-tRNA(Ser) + 29 Thr-tRNA(Thr) + 15 Trp-tRNA(Trp) + 19 Tyr-tRNA(Tyr) + 48 Val-tRNA(Val) -> 2414 H+ + 2414 phosphate + 1207 ADP + 1207 GDP + 54 tRNA(Ala) + 19 tRNA(Arg) + 20 tRNA(Asn) + 20 tRNA(Asp) + 6 tRNA(Cys) + 10 tRNA(Gln) + 27 tRNA(Glu) + 60 tRNA(Gly) + 8 tRNA(His) + 54 tRNA(Ile) + 52 tRNA(Leu) + 33 tRNA(Lys) + 16 tRNA(Met) + 41 tRNA(Phe) + 26 tRNA(Pro) + 46 tRNA(Ser) + 29 tRNA(Thr) + 15 tRNA(Trp) + 19 tRNA(Tyr) + 48 tRNA(Val) + YKR039W_peptide | cytoplasm | - | - | -
r_YKR043C_peptide_translation | 1090 H2O + 545 ATP + 545 GTP + 13 Ala-tRNA(Ala) + 22 Arg-tRNA(Arg) + 10 Asn-tRNA(Asn) + 18 Asp-tRNA(Asp) + 4 Cys-tRNA(Cys) + 13 Gln-tRNA(Gln) + 22 Glu-tRNA(Glu) + 21 Gly-tRNA(Gly) + 9 His-tRNA(His) + 17 Ile-tRNA(Ile) + 26 Leu-tRNA(Leu) + 10 Lys-tRNA(Lys) + 5 Met-tRNA(Met) + 8 Phe-tRNA(Phe) + 14 Pro-tRNA(Pro) + 15 Ser-tRNA(Ser) + 14 Thr-tRNA(Thr) + 5 Trp-tRNA(Trp) + 10 Tyr-tRNA(Tyr) + 16 Val-tRNA(Val) -> 1090 H+ + 1090 phosphate + 545 ADP + 545 GDP + 13 tRNA(Ala) + 22 tRNA(Arg) + 10 tRNA(Asn) + 18 tRNA(Asp) + 4 tRNA(Cys) + 13 tRNA(Gln) + 22 tRNA(Glu) + 21 tRNA(Gly) + 9 tRNA(His) + 17 tRNA(Ile) + 26 tRNA(Leu) + 10 tRNA(Lys) + 5 tRNA(Met) + 8 tRNA(Phe) + 14 tRNA(Pro) + 15 tRNA(Ser) + 14 tRNA(Thr) + 5 tRNA(Trp) + 10 tRNA(Tyr) + 16 tRNA(Val) + YKR043C_peptide | cytoplasm | - | - | -
r_YKR052C_peptide_translation | 1222 H2O + 611 ATP + 611 GTP + 38 Ala-tRNA(Ala) + 9 Arg-tRNA(Arg) + 14 Asn-tRNA(Asn) + 8 Asp-tRNA(Asp) + 6 Cys-tRNA(Cys) + 12 Gln-tRNA(Gln) + 14 Glu-tRNA(Glu) + 19 Gly-tRNA(Gly) + 8 His-tRNA(His) + 23 Ile-tRNA(Ile) + 25 Leu-tRNA(Leu) + 15 Lys-tRNA(Lys) + 14 Met-tRNA(Met) + 15 Phe-tRNA(Phe) + 14 Pro-tRNA(Pro) + 22 Ser-tRNA(Ser) + 22 Thr-tRNA(Thr) + 5 Trp-tRNA(Trp) + 10 Tyr-tRNA(Tyr) + 12 Val-tRNA(Val) -> 1222 H+ + 1222 phosphate + 611 ADP + 611 GDP + 38 tRNA(Ala) + 9 tRNA(Arg) + 14 tRNA(Asn) + 8 tRNA(Asp) + 6 tRNA(Cys) + 12 tRNA(Gln) + 14 tRNA(Glu) + 19 tRNA(Gly) + 8 tRNA(His) + 23 tRNA(Ile) + 25 tRNA(Leu) + 15 tRNA(Lys) + 14 tRNA(Met) + 15 tRNA(Phe) + 14 tRNA(Pro) + 22 tRNA(Ser) + 22 tRNA(Thr) + 5 tRNA(Trp) + 10 tRNA(Tyr) + 12 tRNA(Val) + YKR052C_peptide | cytoplasm | - | - | -
r_YKR053C_peptide_translation | 1622 H2O + 811 ATP + 811 GTP + 17 Ala-tRNA(Ala) + 21 Arg-tRNA(Arg) + 8 Asn-tRNA(Asn) + 18 Asp-tRNA(Asp) + 11 Cys-tRNA(Cys) + 8 Gln-tRNA(Gln) + 17 Glu-tRNA(Glu) + 24 Gly-tRNA(Gly) + 14 His-tRNA(His) + 22 Ile-tRNA(Ile) + 49 Leu-tRNA(Leu) + 15 Lys-tRNA(Lys) + 10 Met-tRNA(Met) + 27 Phe-tRNA(Phe) + 18 Pro-tRNA(Pro) + 31 Ser-tRNA(Ser) + 26 Thr-tRNA(Thr) + 12 Trp-tRNA(Trp) + 20 Tyr-tRNA(Tyr) + 37 Val-tRNA(Val) -> 1622 H+ + 1622 phosphate + 811 ADP + 811 GDP + 17 tRNA(Ala) + 21 tRNA(Arg) + 8 tRNA(Asn) + 18 tRNA(Asp) + 11 tRNA(Cys) + 8 tRNA(Gln) + 17 tRNA(Glu) + 24 tRNA(Gly) + 14 tRNA(His) + 22 tRNA(Ile) + 49 tRNA(Leu) + 15 tRNA(Lys) + 10 tRNA(Met) + 27 tRNA(Phe) + 18 tRNA(Pro) + 31 tRNA(Ser) + 26 tRNA(Thr) + 12 tRNA(Trp) + 20 tRNA(Tyr) + 37 tRNA(Val) + YKR053C_peptide | cytoplasm | - | - | -
r_YKR058W_peptide_translation | 2470 H2O + 1235 ATP + 1235 GTP + 29 Ala-tRNA(Ala) + 8 Arg-tRNA(Arg) + 57 Asn-tRNA(Asn) + 51 Asp-tRNA(Asp) + 5 Cys-tRNA(Cys) + 32 Gln-tRNA(Gln) + 63 Glu-tRNA(Glu) + 16 Gly-tRNA(Gly) + 10 His-tRNA(His) + 33 Ile-tRNA(Ile) + 46 Leu-tRNA(Leu) + 37 Lys-tRNA(Lys) + 9 Met-tRNA(Met) + 26 Phe-tRNA(Phe) + 35 Pro-tRNA(Pro) + 63 Ser-tRNA(Ser) + 40 Thr-tRNA(Thr) + 8 Trp-tRNA(Trp) + 18 Tyr-tRNA(Tyr) + 31 Val-tRNA(Val) -> 2470 H+ + 2470 phosphate + 1235 ADP + 1235 GDP + 29 tRNA(Ala) + 8 tRNA(Arg) + 57 tRNA(Asn) + 51 tRNA(Asp) + 5 tRNA(Cys) + 32 tRNA(Gln) + 63 tRNA(Glu) + 16 tRNA(Gly) + 10 tRNA(His) + 33 tRNA(Ile) + 46 tRNA(Leu) + 37 tRNA(Lys) + 9 tRNA(Met) + 26 tRNA(Phe) + 35 tRNA(Pro) + 63 tRNA(Ser) + 40 tRNA(Thr) + 8 tRNA(Trp) + 18 tRNA(Tyr) + 31 tRNA(Val) + YKR058W_peptide | cytoplasm | - | - | -
r_YKR061W_peptide_translation | 1706 H2O + 853 ATP + 853 GTP + 17 Ala-tRNA(Ala) + 27 Arg-tRNA(Arg) + 26 Asn-tRNA(Asn) + 28 Asp-tRNA(Asp) + 10 Cys-tRNA(Cys) + 15 Gln-tRNA(Gln) + 30 Glu-tRNA(Glu) + 19 Gly-tRNA(Gly) + 7 His-tRNA(His) + 20 Ile-tRNA(Ile) + 41 Leu-tRNA(Leu) + 23 Lys-tRNA(Lys) + 12 Met-tRNA(Met) + 36 Phe-tRNA(Phe) + 14 Pro-tRNA(Pro) + 32 Ser-tRNA(Ser) + 17 Thr-tRNA(Thr) + 10 Trp-tRNA(Trp) + 26 Tyr-tRNA(Tyr) + 16 Val-tRNA(Val) -> 1706 H+ + 1706 phosphate + 853 ADP + 853 GDP + 17 tRNA(Ala) + 27 tRNA(Arg) + 26 tRNA(Asn) + 28 tRNA(Asp) + 10 tRNA(Cys) + 15 tRNA(Gln) + 30 tRNA(Glu) + 19 tRNA(Gly) + 7 tRNA(His) + 20 tRNA(Ile) + 41 tRNA(Leu) + 23 tRNA(Lys) + 12 tRNA(Met) + 36 tRNA(Phe) + 14 tRNA(Pro) + 32 tRNA(Ser) + 17 tRNA(Thr) + 10 tRNA(Trp) + 26 tRNA(Tyr) + 16 tRNA(Val) + YKR061W_peptide | cytoplasm | - | - | -
r_YKR066C_peptide_translation | 1450 H2O + 725 ATP + 725 GTP + 33 Ala-tRNA(Ala) + 14 Arg-tRNA(Arg) + 23 Asn-tRNA(Asn) + 25 Asp-tRNA(Asp) + Cys-tRNA(Cys) + 11 Gln-tRNA(Gln) + 20 Glu-tRNA(Glu) + 30 Gly-tRNA(Gly) + 8 His-tRNA(His) + 9 Ile-tRNA(Ile) + 31 Leu-tRNA(Leu) + 26 Lys-tRNA(Lys) + 7 Met-tRNA(Met) + 20 Phe-tRNA(Phe) + 18 Pro-tRNA(Pro) + 26 Ser-tRNA(Ser) + 20 Thr-tRNA(Thr) + 9 Trp-tRNA(Trp) + 16 Tyr-tRNA(Tyr) + 15 Val-tRNA(Val) -> 1450 H+ + 1450 phosphate + 725 ADP + 725 GDP + 33 tRNA(Ala) + 14 tRNA(Arg) + 23 tRNA(Asn) + 25 tRNA(Asp) + tRNA(Cys) + 11 tRNA(Gln) + 20 tRNA(Glu) + 30 tRNA(Gly) + 8 tRNA(His) + 9 tRNA(Ile) + 31 tRNA(Leu) + 26 tRNA(Lys) + 7 tRNA(Met) + 20 tRNA(Phe) + 18 tRNA(Pro) + 26 tRNA(Ser) + 20 tRNA(Thr) + 9 tRNA(Trp) + 16 tRNA(Tyr) + 15 tRNA(Val) + YKR066C_peptide | cytoplasm | - | - | -
r_YKR067W_peptide_translation | 2978 H2O + 1489 ATP + 1489 GTP + 47 Ala-tRNA(Ala) + 41 Arg-tRNA(Arg) + 32 Asn-tRNA(Asn) + 36 Asp-tRNA(Asp) + 8 Cys-tRNA(Cys) + 19 Gln-tRNA(Gln) + 37 Glu-tRNA(Glu) + 34 Gly-tRNA(Gly) + 16 His-tRNA(His) + 57 Ile-tRNA(Ile) + 72 Leu-tRNA(Leu) + 61 Lys-tRNA(Lys) + 11 Met-tRNA(Met) + 39 Phe-tRNA(Phe) + 41 Pro-tRNA(Pro) + 68 Ser-tRNA(Ser) + 39 Thr-tRNA(Thr) + 4 Trp-tRNA(Trp) + 27 Tyr-tRNA(Tyr) + 55 Val-tRNA(Val) -> 2978 H+ + 2978 phosphate + 1489 ADP + 1489 GDP + 47 tRNA(Ala) + 41 tRNA(Arg) + 32 tRNA(Asn) + 36 tRNA(Asp) + 8 tRNA(Cys) + 19 tRNA(Gln) + 37 tRNA(Glu) + 34 tRNA(Gly) + 16 tRNA(His) + 57 tRNA(Ile) + 72 tRNA(Leu) + 61 tRNA(Lys) + 11 tRNA(Met) + 39 tRNA(Phe) + 41 tRNA(Pro) + 68 tRNA(Ser) + 39 tRNA(Thr) + 4 tRNA(Trp) + 27 tRNA(Tyr) + 55 tRNA(Val) + YKR067W_peptide | cytoplasm | - | - | -
r_YKR069W_peptide_translation | 2378 H2O + 1189 ATP + 1189 GTP + 25 Ala-tRNA(Ala) + 29 Arg-tRNA(Arg) + 23 Asn-tRNA(Asn) + 32 Asp-tRNA(Asp) + 7 Cys-tRNA(Cys) + 22 Gln-tRNA(Gln) + 44 Glu-tRNA(Glu) + 44 Gly-tRNA(Gly) + 10 His-tRNA(His) + 45 Ile-tRNA(Ile) + 62 Leu-tRNA(Leu) + 42 Lys-tRNA(Lys) + 10 Met-tRNA(Met) + 27 Phe-tRNA(Phe) + 34 Pro-tRNA(Pro) + 39 Ser-tRNA(Ser) + 35 Thr-tRNA(Thr) + 6 Trp-tRNA(Trp) + 10 Tyr-tRNA(Tyr) + 48 Val-tRNA(Val) -> 2378 H+ + 2378 phosphate + 1189 ADP + 1189 GDP + 25 tRNA(Ala) + 29 tRNA(Arg) + 23 tRNA(Asn) + 32 tRNA(Asp) + 7 tRNA(Cys) + 22 tRNA(Gln) + 44 tRNA(Glu) + 44 tRNA(Gly) + 10 tRNA(His) + 45 tRNA(Ile) + 62 tRNA(Leu) + 42 tRNA(Lys) + 10 tRNA(Met) + 27 tRNA(Phe) + 34 tRNA(Pro) + 39 tRNA(Ser) + 35 tRNA(Thr) + 6 tRNA(Trp) + 10 tRNA(Tyr) + 48 tRNA(Val) + YKR069W_peptide | cytoplasm | - | - | -
r_YKR072C_peptide_translation | 2254 H2O + 1127 ATP + 1127 GTP + 28 Ala-tRNA(Ala) + 18 Arg-tRNA(Arg) + 35 Asn-tRNA(Asn) + 64 Asp-tRNA(Asp) + 3 Cys-tRNA(Cys) + 28 Gln-tRNA(Gln) + 39 Glu-tRNA(Glu) + 23 Gly-tRNA(Gly) + 8 His-tRNA(His) + 37 Ile-tRNA(Ile) + 35 Leu-tRNA(Leu) + 45 Lys-tRNA(Lys) + 17 Met-tRNA(Met) + 8 Phe-tRNA(Phe) + 37 Pro-tRNA(Pro) + 49 Ser-tRNA(Ser) + 45 Thr-tRNA(Thr) + 7 Trp-tRNA(Trp) + 6 Tyr-tRNA(Tyr) + 31 Val-tRNA(Val) -> 2254 H+ + 2254 phosphate + 1127 ADP + 1127 GDP + 28 tRNA(Ala) + 18 tRNA(Arg) + 35 tRNA(Asn) + 64 tRNA(Asp) + 3 tRNA(Cys) + 28 tRNA(Gln) + 39 tRNA(Glu) + 23 tRNA(Gly) + 8 tRNA(His) + 37 tRNA(Ile) + 35 tRNA(Leu) + 45 tRNA(Lys) + 17 tRNA(Met) + 8 tRNA(Phe) + 37 tRNA(Pro) + 49 tRNA(Ser) + 45 tRNA(Thr) + 7 tRNA(Trp) + 6 tRNA(Tyr) + 31 tRNA(Val) + YKR072C_peptide | cytoplasm | - | - | -
r_YKR076W_peptide_translation | 1486 H2O + 743 ATP + 743 GTP + 19 Ala-tRNA(Ala) + 20 Arg-tRNA(Arg) + 15 Asn-tRNA(Asn) + 29 Asp-tRNA(Asp) + 3 Cys-tRNA(Cys) + 12 Gln-tRNA(Gln) + 23 Glu-tRNA(Glu) + 17 Gly-tRNA(Gly) + 14 His-tRNA(His) + 23 Ile-tRNA(Ile) + 27 Leu-tRNA(Leu) + 28 Lys-tRNA(Lys) + 4 Met-tRNA(Met) + 20 Phe-tRNA(Phe) + 14 Pro-tRNA(Pro) + 27 Ser-tRNA(Ser) + 23 Thr-tRNA(Thr) + 10 Trp-tRNA(Trp) + 20 Tyr-tRNA(Tyr) + 23 Val-tRNA(Val) -> 1486 H+ + 1486 phosphate + 743 ADP + 743 GDP + 19 tRNA(Ala) + 20 tRNA(Arg) + 15 tRNA(Asn) + 29 tRNA(Asp) + 3 tRNA(Cys) + 12 tRNA(Gln) + 23 tRNA(Glu) + 17 tRNA(Gly) + 14 tRNA(His) + 23 tRNA(Ile) + 27 tRNA(Leu) + 28 tRNA(Lys) + 4 tRNA(Met) + 20 tRNA(Phe) + 14 tRNA(Pro) + 27 tRNA(Ser) + 23 tRNA(Thr) + 10 tRNA(Trp) + 20 tRNA(Tyr) + 23 tRNA(Val) + YKR076W_peptide | cytoplasm | - | - | -
r_YKR080W_peptide_translation | 1286 H2O + 643 ATP + 643 GTP + 18 Ala-tRNA(Ala) + 12 Arg-tRNA(Arg) + 26 Asn-tRNA(Asn) + 17 Asp-tRNA(Asp) + 6 Cys-tRNA(Cys) + 9 Gln-tRNA(Gln) + 24 Glu-tRNA(Glu) + 18 Gly-tRNA(Gly) + 5 His-tRNA(His) + 19 Ile-tRNA(Ile) + 33 Leu-tRNA(Leu) + 28 Lys-tRNA(Lys) + 8 Met-tRNA(Met) + 11 Phe-tRNA(Phe) + 11 Pro-tRNA(Pro) + 16 Ser-tRNA(Ser) + 15 Thr-tRNA(Thr) + Trp-tRNA(Trp) + 16 Tyr-tRNA(Tyr) + 28 Val-tRNA(Val) -> 1286 H+ + 1286 phosphate + 643 ADP + 643 GDP + 18 tRNA(Ala) + 12 tRNA(Arg) + 26 tRNA(Asn) + 17 tRNA(Asp) + 6 tRNA(Cys) + 9 tRNA(Gln) + 24 tRNA(Glu) + 18 tRNA(Gly) + 5 tRNA(His) + 19 tRNA(Ile) + 33 tRNA(Leu) + 28 tRNA(Lys) + 8 tRNA(Met) + 11 tRNA(Phe) + 11 tRNA(Pro) + 16 tRNA(Ser) + 15 tRNA(Thr) + tRNA(Trp) + 16 tRNA(Tyr) + 28 tRNA(Val) + YKR080W_peptide | cytoplasm | - | - | -
r_YKR089C_peptide_translation | 3646 H2O + 1823 ATP + 1823 GTP + 38 Ala-tRNA(Ala) + 51 Arg-tRNA(Arg) + 57 Asn-tRNA(Asn) + 53 Asp-tRNA(Asp) + 9 Cys-tRNA(Cys) + 30 Gln-tRNA(Gln) + 57 Glu-tRNA(Glu) + 46 Gly-tRNA(Gly) + 23 His-tRNA(His) + 62 Ile-tRNA(Ile) + 96 Leu-tRNA(Leu) + 62 Lys-tRNA(Lys) + 23 Met-tRNA(Met) + 37 Phe-tRNA(Phe) + 41 Pro-tRNA(Pro) + 103 Ser-tRNA(Ser) + 56 Thr-tRNA(Thr) + 8 Trp-tRNA(Trp) + 22 Tyr-tRNA(Tyr) + 37 Val-tRNA(Val) -> 3646 H+ + 3646 phosphate + 1823 ADP + 1823 GDP + 38 tRNA(Ala) + 51 tRNA(Arg) + 57 tRNA(Asn) + 53 tRNA(Asp) + 9 tRNA(Cys) + 30 tRNA(Gln) + 57 tRNA(Glu) + 46 tRNA(Gly) + 23 tRNA(His) + 62 tRNA(Ile) + 96 tRNA(Leu) + 62 tRNA(Lys) + 23 tRNA(Met) + 37 tRNA(Phe) + 41 tRNA(Pro) + 103 tRNA(Ser) + 56 tRNA(Thr) + 8 tRNA(Trp) + 22 tRNA(Tyr) + 37 tRNA(Val) + YKR089C_peptide | cytoplasm | - | - | -
r_YKR093W_peptide_translation | 2410 H2O + 1205 ATP + 1205 GTP + 45 Ala-tRNA(Ala) + 13 Arg-tRNA(Arg) + 25 Asn-tRNA(Asn) + 26 Asp-tRNA(Asp) + 12 Cys-tRNA(Cys) + 17 Gln-tRNA(Gln) + 34 Glu-tRNA(Glu) + 36 Gly-tRNA(Gly) + 8 His-tRNA(His) + 54 Ile-tRNA(Ile) + 43 Leu-tRNA(Leu) + 34 Lys-tRNA(Lys) + 19 Met-tRNA(Met) + 51 Phe-tRNA(Phe) + 34 Pro-tRNA(Pro) + 44 Ser-tRNA(Ser) + 32 Thr-tRNA(Thr) + 13 Trp-tRNA(Trp) + 29 Tyr-tRNA(Tyr) + 33 Val-tRNA(Val) -> 2410 H+ + 2410 phosphate + 1205 ADP + 1205 GDP + 45 tRNA(Ala) + 13 tRNA(Arg) + 25 tRNA(Asn) + 26 tRNA(Asp) + 12 tRNA(Cys) + 17 tRNA(Gln) + 34 tRNA(Glu) + 36 tRNA(Gly) + 8 tRNA(His) + 54 tRNA(Ile) + 43 tRNA(Leu) + 34 tRNA(Lys) + 19 tRNA(Met) + 51 tRNA(Phe) + 34 tRNA(Pro) + 44 tRNA(Ser) + 32 tRNA(Thr) + 13 tRNA(Trp) + 29 tRNA(Tyr) + 33 tRNA(Val) + YKR093W_peptide | cytoplasm | - | - | -
r_YKR097W_peptide_translation | 2202 H2O + 1101 ATP + 1101 GTP + 43 Ala-tRNA(Ala) + 21 Arg-tRNA(Arg) + 27 Asn-tRNA(Asn) + 27 Asp-tRNA(Asp) + 10 Cys-tRNA(Cys) + 15 Gln-tRNA(Gln) + 36 Glu-tRNA(Glu) + 36 Gly-tRNA(Gly) + 16 His-tRNA(His) + 36 Ile-tRNA(Ile) + 40 Leu-tRNA(Leu) + 32 Lys-tRNA(Lys) + 15 Met-tRNA(Met) + 21 Phe-tRNA(Phe) + 31 Pro-tRNA(Pro) + 42 Ser-tRNA(Ser) + 39 Thr-tRNA(Thr) + 8 Trp-tRNA(Trp) + 22 Tyr-tRNA(Tyr) + 33 Val-tRNA(Val) -> 2202 H+ + 2202 phosphate + 1101 ADP + 1101 GDP + 43 tRNA(Ala) + 21 tRNA(Arg) + 27 tRNA(Asn) + 27 tRNA(Asp) + 10 tRNA(Cys) + 15 tRNA(Gln) + 36 tRNA(Glu) + 36 tRNA(Gly) + 16 tRNA(His) + 36 tRNA(Ile) + 40 tRNA(Leu) + 32 tRNA(Lys) + 15 tRNA(Met) + 21 tRNA(Phe) + 31 tRNA(Pro) + 42 tRNA(Ser) + 39 tRNA(Thr) + 8 tRNA(Trp) + 22 tRNA(Tyr) + 33 tRNA(Val) + YKR097W_peptide | cytoplasm | - | - | -
r_YLL001W_peptide_translation | 3034 H2O + 1517 ATP + 1517 GTP + 32 Ala-tRNA(Ala) + 38 Arg-tRNA(Arg) + 44 Asn-tRNA(Asn) + 57 Asp-tRNA(Asp) + 10 Cys-tRNA(Cys) + 28 Gln-tRNA(Gln) + 54 Glu-tRNA(Glu) + 41 Gly-tRNA(Gly) + 9 His-tRNA(His) + 60 Ile-tRNA(Ile) + 91 Leu-tRNA(Leu) + 57 Lys-tRNA(Lys) + 12 Met-tRNA(Met) + 22 Phe-tRNA(Phe) + 34 Pro-tRNA(Pro) + 59 Ser-tRNA(Ser) + 43 Thr-tRNA(Thr) + Trp-tRNA(Trp) + 22 Tyr-tRNA(Tyr) + 44 Val-tRNA(Val) -> 3034 H+ + 3034 phosphate + 1517 ADP + 1517 GDP + 32 tRNA(Ala) + 38 tRNA(Arg) + 44 tRNA(Asn) + 57 tRNA(Asp) + 10 tRNA(Cys) + 28 tRNA(Gln) + 54 tRNA(Glu) + 41 tRNA(Gly) + 9 tRNA(His) + 60 tRNA(Ile) + 91 tRNA(Leu) + 57 tRNA(Lys) + 12 tRNA(Met) + 22 tRNA(Phe) + 34 tRNA(Pro) + 59 tRNA(Ser) + 43 tRNA(Thr) + tRNA(Trp) + 22 tRNA(Tyr) + 44 tRNA(Val) + YLL001W_peptide | cytoplasm | - | - | -
r_YLL012W_peptide_translation | 2298 H2O + 1149 ATP + 1149 GTP + 27 Ala-tRNA(Ala) + 23 Arg-tRNA(Arg) + 37 Asn-tRNA(Asn) + 34 Asp-tRNA(Asp) + 7 Cys-tRNA(Cys) + 14 Gln-tRNA(Gln) + 38 Glu-tRNA(Glu) + 23 Gly-tRNA(Gly) + 21 His-tRNA(His) + 31 Ile-tRNA(Ile) + 58 Leu-tRNA(Leu) + 40 Lys-tRNA(Lys) + 12 Met-tRNA(Met) + 39 Phe-tRNA(Phe) + 23 Pro-tRNA(Pro) + 41 Ser-tRNA(Ser) + 30 Thr-tRNA(Thr) + 13 Trp-tRNA(Trp) + 21 Tyr-tRNA(Tyr) + 42 Val-tRNA(Val) -> 2298 H+ + 2298 phosphate + 1149 ADP + 1149 GDP + 27 tRNA(Ala) + 23 tRNA(Arg) + 37 tRNA(Asn) + 34 tRNA(Asp) + 7 tRNA(Cys) + 14 tRNA(Gln) + 38 tRNA(Glu) + 23 tRNA(Gly) + 21 tRNA(His) + 31 tRNA(Ile) + 58 tRNA(Leu) + 40 tRNA(Lys) + 12 tRNA(Met) + 39 tRNA(Phe) + 23 tRNA(Pro) + 41 tRNA(Ser) + 30 tRNA(Thr) + 13 tRNA(Trp) + 21 tRNA(Tyr) + 42 tRNA(Val) + YLL012W_peptide | cytoplasm | - | - | -
r_YLL015W_peptide_translation | 6242 H2O + 3121 ATP + 3121 GTP + 77 Ala-tRNA(Ala) + 72 Arg-tRNA(Arg) + 87 Asn-tRNA(Asn) + 72 Asp-tRNA(Asp) + 17 Cys-tRNA(Cys) + 45 Gln-tRNA(Gln) + 94 Glu-tRNA(Glu) + 73 Gly-tRNA(Gly) + 16 His-tRNA(His) + 139 Ile-tRNA(Ile) + 186 Leu-tRNA(Leu) + 96 Lys-tRNA(Lys) + 40 Met-tRNA(Met) + 76 Phe-tRNA(Phe) + 57 Pro-tRNA(Pro) + 146 Ser-tRNA(Ser) + 81 Thr-tRNA(Thr) + 20 Trp-tRNA(Trp) + 61 Tyr-tRNA(Tyr) + 105 Val-tRNA(Val) -> 6242 H+ + 6242 phosphate + 3121 ADP + 3121 GDP + 77 tRNA(Ala) + 72 tRNA(Arg) + 87 tRNA(Asn) + 72 tRNA(Asp) + 17 tRNA(Cys) + 45 tRNA(Gln) + 94 tRNA(Glu) + 73 tRNA(Gly) + 16 tRNA(His) + 139 tRNA(Ile) + 186 tRNA(Leu) + 96 tRNA(Lys) + 40 tRNA(Met) + 76 tRNA(Phe) + 57 tRNA(Pro) + 146 tRNA(Ser) + 81 tRNA(Thr) + 20 tRNA(Trp) + 61 tRNA(Tyr) + 105 tRNA(Val) + YLL015W_peptide | cytoplasm | - | - | -
r_YLL018C_peptide_translation | 2234 H2O + 1117 ATP + 1117 GTP + 43 Ala-tRNA(Ala) + 36 Arg-tRNA(Arg) + 16 Asn-tRNA(Asn) + 33 Asp-tRNA(Asp) + 3 Cys-tRNA(Cys) + 23 Gln-tRNA(Gln) + 57 Glu-tRNA(Glu) + 32 Gly-tRNA(Gly) + 12 His-tRNA(His) + 28 Ile-tRNA(Ile) + 56 Leu-tRNA(Leu) + 48 Lys-tRNA(Lys) + 12 Met-tRNA(Met) + 28 Phe-tRNA(Phe) + 26 Pro-tRNA(Pro) + 28 Ser-tRNA(Ser) + 25 Thr-tRNA(Thr) + Trp-tRNA(Trp) + 18 Tyr-tRNA(Tyr) + 33 Val-tRNA(Val) -> 2234 H+ + 2234 phosphate + 1117 ADP + 1117 GDP + 43 tRNA(Ala) + 36 tRNA(Arg) + 16 tRNA(Asn) + 33 tRNA(Asp) + 3 tRNA(Cys) + 23 tRNA(Gln) + 57 tRNA(Glu) + 32 tRNA(Gly) + 12 tRNA(His) + 28 tRNA(Ile) + 56 tRNA(Leu) + 48 tRNA(Lys) + 12 tRNA(Met) + 28 tRNA(Phe) + 26 tRNA(Pro) + 28 tRNA(Ser) + 25 tRNA(Thr) + tRNA(Trp) + 18 tRNA(Tyr) + 33 tRNA(Val) + YLL018C_peptide | cytoplasm | - | - | -
r_YLL018C_A_peptide_translation | 398 H2O + 199 ATP + 199 GTP + 5 Ala-tRNA(Ala) + 5 Arg-tRNA(Arg) + 7 Asn-tRNA(Asn) + 9 Asp-tRNA(Asp) + 4 Cys-tRNA(Cys) + 4 Gln-tRNA(Gln) + 6 Glu-tRNA(Glu) + 7 Gly-tRNA(Gly) + 3 His-tRNA(His) + Ile-tRNA(Ile) + 11 Leu-tRNA(Leu) + 6 Lys-tRNA(Lys) + 7 Met-tRNA(Met) + Phe-tRNA(Phe) + 7 Pro-tRNA(Pro) + 6 Ser-tRNA(Ser) + 4 Thr-tRNA(Thr) + Trp-tRNA(Trp) + 4 Tyr-tRNA(Tyr) + Val-tRNA(Val) -> 398 H+ + 398 phosphate + 199 ADP + 199 GDP + 5 tRNA(Ala) + 5 tRNA(Arg) + 7 tRNA(Asn) + 9 tRNA(Asp) + 4 tRNA(Cys) + 4 tRNA(Gln) + 6 tRNA(Glu) + 7 tRNA(Gly) + 3 tRNA(His) + tRNA(Ile) + 11 tRNA(Leu) + 6 tRNA(Lys) + 7 tRNA(Met) + tRNA(Phe) + 7 tRNA(Pro) + 6 tRNA(Ser) + 4 tRNA(Thr) + tRNA(Trp) + 4 tRNA(Tyr) + tRNA(Val) + YLL018C_A_peptide | cytoplasm | - | - | -
r_YLL028W_peptide_translation | 2350 H2O + 1175 ATP + 1175 GTP + 59 Ala-tRNA(Ala) + 20 Arg-tRNA(Arg) + 19 Asn-tRNA(Asn) + 18 Asp-tRNA(Asp) + 12 Cys-tRNA(Cys) + 8 Gln-tRNA(Gln) + 26 Glu-tRNA(Glu) + 48 Gly-tRNA(Gly) + 11 His-tRNA(His) + 43 Ile-tRNA(Ile) + 58 Leu-tRNA(Leu) + 21 Lys-tRNA(Lys) + 22 Met-tRNA(Met) + 40 Phe-tRNA(Phe) + 33 Pro-tRNA(Pro) + 35 Ser-tRNA(Ser) + 33 Thr-tRNA(Thr) + 9 Trp-tRNA(Trp) + 26 Tyr-tRNA(Tyr) + 46 Val-tRNA(Val) -> 2350 H+ + 2350 phosphate + 1175 ADP + 1175 GDP + 59 tRNA(Ala) + 20 tRNA(Arg) + 19 tRNA(Asn) + 18 tRNA(Asp) + 12 tRNA(Cys) + 8 tRNA(Gln) + 26 tRNA(Glu) + 48 tRNA(Gly) + 11 tRNA(His) + 43 tRNA(Ile) + 58 tRNA(Leu) + 21 tRNA(Lys) + 22 tRNA(Met) + 40 tRNA(Phe) + 33 tRNA(Pro) + 35 tRNA(Ser) + 33 tRNA(Thr) + 9 tRNA(Trp) + 26 tRNA(Tyr) + 46 tRNA(Val) + YLL028W_peptide | cytoplasm | - | - | -
r_YLL031C_peptide_translation | 4074 H2O + 2037 ATP + 2037 GTP + 50 Ala-tRNA(Ala) + 28 Arg-tRNA(Arg) + 56 Asn-tRNA(Asn) + 53 Asp-tRNA(Asp) + 12 Cys-tRNA(Cys) + 35 Gln-tRNA(Gln) + 34 Glu-tRNA(Glu) + 52 Gly-tRNA(Gly) + 30 His-tRNA(His) + 107 Ile-tRNA(Ile) + 131 Leu-tRNA(Leu) + 46 Lys-tRNA(Lys) + 23 Met-tRNA(Met) + 71 Phe-tRNA(Phe) + 38 Pro-tRNA(Pro) + 77 Ser-tRNA(Ser) + 68 Thr-tRNA(Thr) + 22 Trp-tRNA(Trp) + 32 Tyr-tRNA(Tyr) + 53 Val-tRNA(Val) -> 4074 H+ + 4074 phosphate + 2037 ADP + 2037 GDP + 50 tRNA(Ala) + 28 tRNA(Arg) + 56 tRNA(Asn) + 53 tRNA(Asp) + 12 tRNA(Cys) + 35 tRNA(Gln) + 34 tRNA(Glu) + 52 tRNA(Gly) + 30 tRNA(His) + 107 tRNA(Ile) + 131 tRNA(Leu) + 46 tRNA(Lys) + 23 tRNA(Met) + 71 tRNA(Phe) + 38 tRNA(Pro) + 77 tRNA(Ser) + 68 tRNA(Thr) + 22 tRNA(Trp) + 32 tRNA(Tyr) + 53 tRNA(Val) + YLL031C_peptide | cytoplasm | - | - | -
r_YLL041C_peptide_translation | 1070 H2O + 535 ATP + 535 GTP + 19 Ala-tRNA(Ala) + 15 Arg-tRNA(Arg) + 12 Asn-tRNA(Asn) + 14 Asp-tRNA(Asp) + 15 Cys-tRNA(Cys) + 14 Gln-tRNA(Gln) + 9 Glu-tRNA(Glu) + 11 Gly-tRNA(Gly) + 4 His-tRNA(His) + 14 Ile-tRNA(Ile) + 29 Leu-tRNA(Leu) + 21 Lys-tRNA(Lys) + 10 Met-tRNA(Met) + 7 Phe-tRNA(Phe) + 14 Pro-tRNA(Pro) + 17 Ser-tRNA(Ser) + 18 Thr-tRNA(Thr) + 4 Trp-tRNA(Trp) + 11 Tyr-tRNA(Tyr) + 9 Val-tRNA(Val) -> 1070 H+ + 1070 phosphate + 535 ADP + 535 GDP + 19 tRNA(Ala) + 15 tRNA(Arg) + 12 tRNA(Asn) + 14 tRNA(Asp) + 15 tRNA(Cys) + 14 tRNA(Gln) + 9 tRNA(Glu) + 11 tRNA(Gly) + 4 tRNA(His) + 14 tRNA(Ile) + 29 tRNA(Leu) + 21 tRNA(Lys) + 10 tRNA(Met) + 7 tRNA(Phe) + 14 tRNA(Pro) + 17 tRNA(Ser) + 18 tRNA(Thr) + 4 tRNA(Trp) + 11 tRNA(Tyr) + 9 tRNA(Val) + YLL041C_peptide | cytoplasm | - | - | -
r_YLL043W_peptide_translation | 2682 H2O + 1341 ATP + 1341 GTP + 51 Ala-tRNA(Ala) + 29 Arg-tRNA(Arg) + 55 Asn-tRNA(Asn) + 35 Asp-tRNA(Asp) + 6 Cys-tRNA(Cys) + 25 Gln-tRNA(Gln) + 28 Glu-tRNA(Glu) + 49 Gly-tRNA(Gly) + 18 His-tRNA(His) + 29 Ile-tRNA(Ile) + 41 Leu-tRNA(Leu) + 29 Lys-tRNA(Lys) + 23 Met-tRNA(Met) + 32 Phe-tRNA(Phe) + 34 Pro-tRNA(Pro) + 69 Ser-tRNA(Ser) + 43 Thr-tRNA(Thr) + 10 Trp-tRNA(Trp) + 25 Tyr-tRNA(Tyr) + 39 Val-tRNA(Val) -> 2682 H+ + 2682 phosphate + 1341 ADP + 1341 GDP + 51 tRNA(Ala) + 29 tRNA(Arg) + 55 tRNA(Asn) + 35 tRNA(Asp) + 6 tRNA(Cys) + 25 tRNA(Gln) + 28 tRNA(Glu) + 49 tRNA(Gly) + 18 tRNA(His) + 29 tRNA(Ile) + 41 tRNA(Leu) + 29 tRNA(Lys) + 23 tRNA(Met) + 32 tRNA(Phe) + 34 tRNA(Pro) + 69 tRNA(Ser) + 43 tRNA(Thr) + 10 tRNA(Trp) + 25 tRNA(Tyr) + 39 tRNA(Val) + YLL043W_peptide | cytoplasm | - | - | -
r_YLL048C_peptide_translation | 6650 H2O + 3325 ATP + 3325 GTP + 105 Ala-tRNA(Ala) + 76 Arg-tRNA(Arg) + 96 Asn-tRNA(Asn) + 78 Asp-tRNA(Asp) + 15 Cys-tRNA(Cys) + 59 Gln-tRNA(Gln) + 93 Glu-tRNA(Glu) + 78 Gly-tRNA(Gly) + 29 His-tRNA(His) + 152 Ile-tRNA(Ile) + 185 Leu-tRNA(Leu) + 101 Lys-tRNA(Lys) + 30 Met-tRNA(Met) + 98 Phe-tRNA(Phe) + 49 Pro-tRNA(Pro) + 142 Ser-tRNA(Ser) + 81 Thr-tRNA(Thr) + 27 Trp-tRNA(Trp) + 63 Tyr-tRNA(Tyr) + 105 Val-tRNA(Val) -> 6650 H+ + 6650 phosphate + 3325 ADP + 3325 GDP + 105 tRNA(Ala) + 76 tRNA(Arg) + 96 tRNA(Asn) + 78 tRNA(Asp) + 15 tRNA(Cys) + 59 tRNA(Gln) + 93 tRNA(Glu) + 78 tRNA(Gly) + 29 tRNA(His) + 152 tRNA(Ile) + 185 tRNA(Leu) + 101 tRNA(Lys) + 30 tRNA(Met) + 98 tRNA(Phe) + 49 tRNA(Pro) + 142 tRNA(Ser) + 81 tRNA(Thr) + 27 tRNA(Trp) + 63 tRNA(Tyr) + 105 tRNA(Val) + YLL048C_peptide | cytoplasm | - | - | -
r_YLL051C_peptide_translation | 2854 H2O + 1427 ATP + 1427 GTP + 37 Ala-tRNA(Ala) + 28 Arg-tRNA(Arg) + 45 Asn-tRNA(Asn) + 25 Asp-tRNA(Asp) + 13 Cys-tRNA(Cys) + 16 Gln-tRNA(Gln) + 26 Glu-tRNA(Glu) + 31 Gly-tRNA(Gly) + 29 His-tRNA(His) + 67 Ile-tRNA(Ile) + 83 Leu-tRNA(Leu) + 38 Lys-tRNA(Lys) + 9 Met-tRNA(Met) + 55 Phe-tRNA(Phe) + 28 Pro-tRNA(Pro) + 62 Ser-tRNA(Ser) + 35 Thr-tRNA(Thr) + 15 Trp-tRNA(Trp) + 31 Tyr-tRNA(Tyr) + 40 Val-tRNA(Val) -> 2854 H+ + 2854 phosphate + 1427 ADP + 1427 GDP + 37 tRNA(Ala) + 28 tRNA(Arg) + 45 tRNA(Asn) + 25 tRNA(Asp) + 13 tRNA(Cys) + 16 tRNA(Gln) + 26 tRNA(Glu) + 31 tRNA(Gly) + 29 tRNA(His) + 67 tRNA(Ile) + 83 tRNA(Leu) + 38 tRNA(Lys) + 9 tRNA(Met) + 55 tRNA(Phe) + 28 tRNA(Pro) + 62 tRNA(Ser) + 35 tRNA(Thr) + 15 tRNA(Trp) + 31 tRNA(Tyr) + 40 tRNA(Val) + YLL051C_peptide | cytoplasm | - | - | -
r_YLL052C_peptide_translation | 602 H2O + 301 ATP + 301 GTP + 7 Ala-tRNA(Ala) + 5 Arg-tRNA(Arg) + 8 Asn-tRNA(Asn) + 9 Asp-tRNA(Asp) + 8 Cys-tRNA(Cys) + 4 Gln-tRNA(Gln) + 8 Glu-tRNA(Glu) + 10 Gly-tRNA(Gly) + 7 His-tRNA(His) + 8 Ile-tRNA(Ile) + 9 Leu-tRNA(Leu) + 2 Lys-tRNA(Lys) + 6 Met-tRNA(Met) + 13 Phe-tRNA(Phe) + 7 Pro-tRNA(Pro) + 14 Ser-tRNA(Ser) + 7 Thr-tRNA(Thr) + 7 Trp-tRNA(Trp) + 2 Tyr-tRNA(Tyr) + 9 Val-tRNA(Val) -> 602 H+ + 602 phosphate + 301 ADP + 301 GDP + 7 tRNA(Ala) + 5 tRNA(Arg) + 8 tRNA(Asn) + 9 tRNA(Asp) + 8 tRNA(Cys) + 4 tRNA(Gln) + 8 tRNA(Glu) + 10 tRNA(Gly) + 7 tRNA(His) + 8 tRNA(Ile) + 9 tRNA(Leu) + 2 tRNA(Lys) + 6 tRNA(Met) + 13 tRNA(Phe) + 7 tRNA(Pro) + 14 tRNA(Ser) + 7 tRNA(Thr) + 7 tRNA(Trp) + 2 tRNA(Tyr) + 9 tRNA(Val) + YLL052C_peptide | cytoplasm | - | - | -
r_YLL053C_peptide_translation | 614 H2O + 307 ATP + 307 GTP + 23 Ala-tRNA(Ala) + 5 Arg-tRNA(Arg) + 4 Asn-tRNA(Asn) + 2 Asp-tRNA(Asp) + 2 Cys-tRNA(Cys) + 4 Gln-tRNA(Gln) + 5 Glu-tRNA(Glu) + 15 Gly-tRNA(Gly) + 3 His-tRNA(His) + 7 Ile-tRNA(Ile) + 18 Leu-tRNA(Leu) + 5 Lys-tRNA(Lys) + 9 Met-tRNA(Met) + 8 Phe-tRNA(Phe) + 6 Pro-tRNA(Pro) + 7 Ser-tRNA(Ser) + 11 Thr-tRNA(Thr) + 5 Trp-tRNA(Trp) + 6 Tyr-tRNA(Tyr) + 8 Val-tRNA(Val) -> 614 H+ + 614 phosphate + 307 ADP + 307 GDP + 23 tRNA(Ala) + 5 tRNA(Arg) + 4 tRNA(Asn) + 2 tRNA(Asp) + 2 tRNA(Cys) + 4 tRNA(Gln) + 5 tRNA(Glu) + 15 tRNA(Gly) + 3 tRNA(His) + 7 tRNA(Ile) + 18 tRNA(Leu) + 5 tRNA(Lys) + 9 tRNA(Met) + 8 tRNA(Phe) + 6 tRNA(Pro) + 7 tRNA(Ser) + 11 tRNA(Thr) + 5 tRNA(Trp) + 6 tRNA(Tyr) + 8 tRNA(Val) + YLL053C_peptide | cytoplasm | - | - | -
r_YLL057C_peptide_translation | 1654 H2O + 827 ATP + 827 GTP + 23 Ala-tRNA(Ala) + 22 Arg-tRNA(Arg) + 19 Asn-tRNA(Asn) + 28 Asp-tRNA(Asp) + Cys-tRNA(Cys) + 18 Gln-tRNA(Gln) + 28 Glu-tRNA(Glu) + 23 Gly-tRNA(Gly) + 19 His-tRNA(His) + 19 Ile-tRNA(Ile) + 40 Leu-tRNA(Leu) + 26 Lys-tRNA(Lys) + 2 Met-tRNA(Met) + 20 Phe-tRNA(Phe) + 27 Pro-tRNA(Pro) + 30 Ser-tRNA(Ser) + 21 Thr-tRNA(Thr) + 5 Trp-tRNA(Trp) + 16 Tyr-tRNA(Tyr) + 26 Val-tRNA(Val) -> 1654 H+ + 1654 phosphate + 827 ADP + 827 GDP + 23 tRNA(Ala) + 22 tRNA(Arg) + 19 tRNA(Asn) + 28 tRNA(Asp) + tRNA(Cys) + 18 tRNA(Gln) + 28 tRNA(Glu) + 23 tRNA(Gly) + 19 tRNA(His) + 19 tRNA(Ile) + 40 tRNA(Leu) + 26 tRNA(Lys) + 2 tRNA(Met) + 20 tRNA(Phe) + 27 tRNA(Pro) + 30 tRNA(Ser) + 21 tRNA(Thr) + 5 tRNA(Trp) + 16 tRNA(Tyr) + 26 tRNA(Val) + YLL057C_peptide | cytoplasm | - | - | -
r_YLL058W_peptide_translation | 2306 H2O + 1153 ATP + 1153 GTP + 35 Ala-tRNA(Ala) + 25 Arg-tRNA(Arg) + 33 Asn-tRNA(Asn) + 25 Asp-tRNA(Asp) + 11 Cys-tRNA(Cys) + 11 Gln-tRNA(Gln) + 47 Glu-tRNA(Glu) + 41 Gly-tRNA(Gly) + 6 His-tRNA(His) + 24 Ile-tRNA(Ile) + 58 Leu-tRNA(Leu) + 46 Lys-tRNA(Lys) + 7 Met-tRNA(Met) + 36 Phe-tRNA(Phe) + 28 Pro-tRNA(Pro) + 46 Ser-tRNA(Ser) + 28 Thr-tRNA(Thr) + 6 Trp-tRNA(Trp) + 19 Tyr-tRNA(Tyr) + 44 Val-tRNA(Val) -> 2306 H+ + 2306 phosphate + 1153 ADP + 1153 GDP + 35 tRNA(Ala) + 25 tRNA(Arg) + 33 tRNA(Asn) + 25 tRNA(Asp) + 11 tRNA(Cys) + 11 tRNA(Gln) + 47 tRNA(Glu) + 41 tRNA(Gly) + 6 tRNA(His) + 24 tRNA(Ile) + 58 tRNA(Leu) + 46 tRNA(Lys) + 7 tRNA(Met) + 36 tRNA(Phe) + 28 tRNA(Pro) + 46 tRNA(Ser) + 28 tRNA(Thr) + 6 tRNA(Trp) + 19 tRNA(Tyr) + 44 tRNA(Val) + YLL058W_peptide | cytoplasm | - | - | -
r_YLL060C_peptide_translation | 938 H2O + 469 ATP + 469 GTP + 18 Ala-tRNA(Ala) + 13 Arg-tRNA(Arg) + 7 Asn-tRNA(Asn) + 10 Asp-tRNA(Asp) + 2 Cys-tRNA(Cys) + 7 Gln-tRNA(Gln) + 18 Glu-tRNA(Glu) + 17 Gly-tRNA(Gly) + 6 His-tRNA(His) + 14 Ile-tRNA(Ile) + 24 Leu-tRNA(Leu) + 18 Lys-tRNA(Lys) + 10 Met-tRNA(Met) + 7 Phe-tRNA(Phe) + 13 Pro-tRNA(Pro) + 10 Ser-tRNA(Ser) + 12 Thr-tRNA(Thr) + 3 Trp-tRNA(Trp) + 10 Tyr-tRNA(Tyr) + 15 Val-tRNA(Val) -> 938 H+ + 938 phosphate + 469 ADP + 469 GDP + 18 tRNA(Ala) + 13 tRNA(Arg) + 7 tRNA(Asn) + 10 tRNA(Asp) + 2 tRNA(Cys) + 7 tRNA(Gln) + 18 tRNA(Glu) + 17 tRNA(Gly) + 6 tRNA(His) + 14 tRNA(Ile) + 24 tRNA(Leu) + 18 tRNA(Lys) + 10 tRNA(Met) + 7 tRNA(Phe) + 13 tRNA(Pro) + 10 tRNA(Ser) + 12 tRNA(Thr) + 3 tRNA(Trp) + 10 tRNA(Tyr) + 15 tRNA(Val) + YLL060C_peptide | cytoplasm | - | - | -
r_YLL061W_peptide_translation | 2338 H2O + 1169 ATP + 1169 GTP + 44 Ala-tRNA(Ala) + 25 Arg-tRNA(Arg) + 19 Asn-tRNA(Asn) + 19 Asp-tRNA(Asp) + 17 Cys-tRNA(Cys) + 12 Gln-tRNA(Gln) + 22 Glu-tRNA(Glu) + 48 Gly-tRNA(Gly) + 8 His-tRNA(His) + 54 Ile-tRNA(Ile) + 54 Leu-tRNA(Leu) + 20 Lys-tRNA(Lys) + 17 Met-tRNA(Met) + 39 Phe-tRNA(Phe) + 21 Pro-tRNA(Pro) + 63 Ser-tRNA(Ser) + 25 Thr-tRNA(Thr) + 10 Trp-tRNA(Trp) + 26 Tyr-tRNA(Tyr) + 41 Val-tRNA(Val) -> 2338 H+ + 2338 phosphate + 1169 ADP + 1169 GDP + 44 tRNA(Ala) + 25 tRNA(Arg) + 19 tRNA(Asn) + 19 tRNA(Asp) + 17 tRNA(Cys) + 12 tRNA(Gln) + 22 tRNA(Glu) + 48 tRNA(Gly) + 8 tRNA(His) + 54 tRNA(Ile) + 54 tRNA(Leu) + 20 tRNA(Lys) + 17 tRNA(Met) + 39 tRNA(Phe) + 21 tRNA(Pro) + 63 tRNA(Ser) + 25 tRNA(Thr) + 10 tRNA(Trp) + 26 tRNA(Tyr) + 41 tRNA(Val) + YLL061W_peptide | cytoplasm | - | - | -
r_YLL062C_peptide_translation | 1302 H2O + 651 ATP + 651 GTP + 15 Ala-tRNA(Ala) + 12 Arg-tRNA(Arg) + 21 Asn-tRNA(Asn) + 17 Asp-tRNA(Asp) + 4 Cys-tRNA(Cys) + 7 Gln-tRNA(Gln) + 26 Glu-tRNA(Glu) + 23 Gly-tRNA(Gly) + 8 His-tRNA(His) + 32 Ile-tRNA(Ile) + 27 Leu-tRNA(Leu) + 21 Lys-tRNA(Lys) + 8 Met-tRNA(Met) + 15 Phe-tRNA(Phe) + 17 Pro-tRNA(Pro) + 23 Ser-tRNA(Ser) + 16 Thr-tRNA(Thr) + 6 Trp-tRNA(Trp) + 12 Tyr-tRNA(Tyr) + 15 Val-tRNA(Val) -> 1302 H+ + 1302 phosphate + 651 ADP + 651 GDP + 15 tRNA(Ala) + 12 tRNA(Arg) + 21 tRNA(Asn) + 17 tRNA(Asp) + 4 tRNA(Cys) + 7 tRNA(Gln) + 26 tRNA(Glu) + 23 tRNA(Gly) + 8 tRNA(His) + 32 tRNA(Ile) + 27 tRNA(Leu) + 21 tRNA(Lys) + 8 tRNA(Met) + 15 tRNA(Phe) + 17 tRNA(Pro) + 23 tRNA(Ser) + 16 tRNA(Thr) + 6 tRNA(Trp) + 12 tRNA(Tyr) + 15 tRNA(Val) + YLL062C_peptide | cytoplasm | - | - | -